Reactions with no subsystem in Streptococcus agalactiae GB00955
Subsystem of AGORA2 Streptococcus agalactiae GB00955, a genome-scale metabolic model of Streptococcus agalactiae GB00955, version 2.01. It holds 13 reactions and 18 genes.

1. ATP synthase (four protons for one ATP) (ATPS4), EC 3.6.3.14
   ADP [cytosol] + 4 H+ [extracellular space] + phosphate [cytosol] => ATP [cytosol] + H2O [cytosol] + 3 H+ [cytosol]
   Genes: unknown gene and SAG0369_RS120585 and unknown genes and SAG0369_RS120595 and (SAG0369_RS120580 or WP_000068054.1) and SAG0369_RS120600 and SAG0369_RS120590

2. cytochrome oxidase bd (ubiquinol-8: 2 protons) (CYTBD), EC 1.10.3.14
   2 H+ [cytosol] + 0.5 O2 [cytosol] + Ubiquinol-8 [cytosol] => H2O [cytosol] + 2 H+ [extracellular space] + Ubiquinone-8 [cytosol]
   Genes: 1154960.3.1276.peg or 1154960.3.1277.peg

3. flavin reductase (NAD) (FLVRx), EC 1.5.1.36, 1.5.1.41
   H+ + NADH + Riboflavin => NAD+ + Reduced riboflavin  (cytosol)
   Genes: SAG0369_RS111160

4. ferredoxin oxidoreductase (FRDOr), EC 1.18.1.2
   Reduced ferredoxin + NADP+ <=> Oxidized ferredoxin + H+ + NADPH  (cytosol)
   Genes: WP_001044167.1

5. hydrogenase (ubiquinone-8: 2 protons) (HYD1), EC 1.12.99.6
   Hydrogen [cytosol] + 2 H+ [cytosol] + Ubiquinone-8 [cytosol] => 2 H+ [extracellular space] + Ubiquinol-8 [cytosol]
   Genes: unknown genes and (SAG0369_RS114655 or WP_000151500.1) and unknown genes

6. NADH dehydrogenase (ubiquinone-8 ) (NADH5), EC 1.6.5.3
   H+ + NADH + Ubiquinone-8 => NAD+ + Ubiquinol-8  (cytosol)
   Genes: SAG0369_RS114650 or QOR44_RS02615 or WP_000659009.1 or SAG0369_RS119865

7. NADH dehydrogenase (ubiquinone-8 & 3.5 protons) (NADH6), EC 1.6.5.3
   4.5 H+ [cytosol] + NADH [cytosol] + Ubiquinone-8 [cytosol] => 3.5 H+ [extracellular space] + NAD+ [cytosol] + Ubiquinol-8 [cytosol]
   Genes: WP_000137253.1 or nox

8. NADH dehydrogenase (demethylmenaquinone-8 & 2.8 protons) (NADH8), EC 1.6.5.3
   2-Demethylmenaquinone 8 [cytosol] + 3.8 H+ [cytosol] + NADH [cytosol] => 2-Demethylmenaquinol 8 [cytosol] + 2.8 H+ [extracellular space] + NAD+ [cytosol]
   Genes: nox or WP_000137253.1

9. NADH dehydrogenase (demethylmenaquinone-8 & 0 protons) (NADH9), EC 1.6.5.3
   2-Demethylmenaquinone 8 + H+ + NADH => 2-Demethylmenaquinol 8 + NAD+  (cytosol)
   Genes: WP_000659009.1 or SAG0369_RS119865 or SAG0369_RS114650 or QOR44_RS02615

10. cytochrome oxidase bd (menaquinol-8: 2 protons) (CYTBD2), EC 1.10.3.12
   2 H+ [cytosol] + Menaquinol 8 [cytosol] + 0.5 O2 [cytosol] => H2O [cytosol] + 2 H+ [extracellular space] + Menaquinone 8 [cytosol]
   Genes: 1154960.3.1276.peg or 1154960.3.1277.peg

11. NADH dehydrogenase (menaquinone-8 & 0 protons) (NADH10), EC 1.6.5.3
   H+ + Menaquinone 8 + NADH => Menaquinol 8 + NAD+  (cytosol)
   Genes: SAG0369_RS114650 or QOR44_RS02615 or WP_000659009.1 or SAG0369_RS119865

12. NADH dehydrogenase (menaquinone-8 & 2 protons) (NADH7), EC 1.6.5.3
   3 H+ [cytosol] + Menaquinone 8 [cytosol] + NADH [cytosol] => 2 H+ [extracellular space] + Menaquinol 8 [cytosol] + NAD+ [cytosol]
   Genes: WP_000137253.1 or nox

13. bio1
   0.0079397 10-Formyltetrahydrofolate + 0.0079397 2-Demethylmenaquinone 8 + 0.0079397 5-Methyltetrahydrofolate + 0.0079397 acyl carrier protein + 0.0018061 Peptidoglycan polymer (n subunits) + 0.0079397 Adenosylcobalamin + 0.0018061 Anteisoheptadecanoyllipoteichoic acid (n=24), linked, unsubstituted + 0.0018061 Anteisoheptadecanoyllipoteichoic acid (n=24), linked, N-acetyl-D-glucosamine + 0.0018061 Anteisoheptadecanoyllipoteichoic acid (n=24), linked, D-alanine substituted + 0.0018061 Anteisoheptadecanoyllipoteichoic acid (n=24), linked, glucose substituted + 0.26756 L-alanine + 0.0079397 S-Adenosyl-L-methionine + 0.1934 L-arginine + 0.14833 L-asparagine + 0.14833 L-aspartate + 41.2914 ATP + 0.0079397 calcium(2+) + 0.0079397 Chloride + 0.0085871 cardiolipin (tetraoctadecanoyl, n-C18:0) + 0.0085871 cardiolipin (14-methyl-hexadecanoyl, anteiso-C17) + 0.0085871 cardiolipin (15-methyl-hexadecanoyl, iso-C17) + 0.0079397 CoA + 0.0079397 Co2+ + 0.026124 CTP + 0.0079397 Cu2+ + 0.056954 L-cysteine + 0.017417 dATP + 0.0094609 dCTP + 0.0094609 dGTP + DNA replication + 0.017417 dTTP + 0.0079397 FAD + 0.0079397 Fe2+ + 0.0079397 Fe3+ + 0.261 L-glutamine + 0.261 L-glutamate + 0.40933 Glycine + 0.0018061 glycerol teichoic acid (n=45), linked, unsubstituted + 0.0018061 glycerol teichoic acid (n=45), linked, D-ala substituted + 0.0018061 glycerol teichoic acid (n=45), linked, glucose substituted + 0.0079397 Reduced glutathione + 0.042403 GTP + 41.257 H+ + 0.081948 L-histidine + 0.0018061 Isoheptadecanoyllipoteichoic acid (n=24), linked, unsubstituted + 0.0018061 Isoheptadecanoyllipoteichoic acid (n=24), linked, N-acetyl-D-glucosamine + 0.0018061 Isoheptadecanoyllipoteichoic acid (n=24), linked, D-alanine substituted + 0.0018061 Isoheptadecanoyllipoteichoic acid (n=24), linked, glucose substituted + 0.27043 L-isoleucine + 0.0079397 potassium + 0.34746 L-leucine + 0.3237 L-lysine + 0.1135 L-methionine + 0.0079397 magnesium + 0.0079397 Mn2+ + 0.0079397 Menaquinone 8 + 0.0079397 NAD+ + 0.0079397 NADP+ + 0.0085871 phosphatidylethanolamine (dioctadecanoyl, n-C18:0) + 0.0085871 Phosphatidylethanolamine (14-methyl-hexadecanoyl, anteiso-C17) + 0.0085871 Phosphatidylethanolamine (15-methyl-hexadecanoyl, iso-C17) + 0.0085871 Phosphatidylglycerol (dioctadecanoyl, n-C18:0) + 0.0085871 Phosphatidylglycerol (14-methyl-hexadecanoyl, anteiso-C17) + 0.0085871 Phosphatidylglycerol (15-methyl-hexadecanoyl, iso-C17) + 0.17619 L-phenylalanine + 0.0079397 Protoheme + 0.16103 L-proline + Protein biosynthesis + 0.0079397 Putrescine + 0.0079397 Pyridoxal 5-phosphate + 0.0079397 Ubiquinone-8 + 0.0079397 Riboflavin + RNA transcription + 0.21675 L-serine + 0.0079397 Siroheme + 0.0079397 sulfate + 0.0079397 Spermidine + 0.0018061 Stearoyllipoteichoic acid (n=24), linked, unsubstituted + 0.0018061 Stearoyllipoteichoic acid (n=24), linked, N-acetyl-D-glucosamine + 0.0018061 Stearoyllipoteichoic acid (n=24), linked, D-alanine substituted + 0.0018061 Stearoyllipoteichoic acid (n=24), linked, glucose substituted + 0.0018061 minor teichoic acid (acetylgalactosamine glucose phosphate, n=30) + 0.0079397 5,6,7,8-Tetrahydrofolate + 0.0079397 Thiamine diphosphate + 0.18684 L-threonine + 0.054496 L-tryptophan + 0.11104 L-tyrosine + 0.0018061 Undecaprenyl diphosphate + 0.028225 UTP + 0.30772 L-valine + 0.0079397 Zinc => 0.0072242 Peptidoglycan polymer (n-1 subunits) + 41.257 ADP + 0.0079397 apoprotein + Produced biomass + 0.0079397 Cobinamide + 0.0079397 5,6-Dimethylbenzimidazole + 45.354 H2O + 41.2491 phosphate + 0.1849 Diphosphate  (cytosol)

Genes: SAG0369_RS120585, SAG0369_RS120595, SAG0369_RS120580, WP_000068054.1, SAG0369_RS120600, SAG0369_RS120590, 1154960.3.1276.peg, 1154960.3.1277.peg, SAG0369_RS111160, WP_001044167.1, SAG0369_RS114655, WP_000151500.1, SAG0369_RS114650, QOR44_RS02615, WP_000659009.1, SAG0369_RS119865, WP_000137253.1, nox